Glucosinolate biosynthesis in Fusobacterium periodonticum
Subsystem of 860.19 (emmamglass/PATHGENN), a genome-scale metabolic model of Fusobacterium periodonticum. It holds 6 reactions and 1 gene.
The model file names no subsystems; reactions are grouped by the subsystem or pathway that their identifiers have in BiGG, VMH, KEGG or MetaCyc, so a group may be only a fragment of its pathway.
Gene identifiers with a prefix, such as fpei:C4N17_09350, appear to be sequence matches in KEGG and can belong to other species.

- 2-(2'-Methylthio)ethylmalate ⇌ 3-(2'-Methylthio)ethylmalate in the cytosol. 2-(2'-methylthio)ethylmalate hydroxymutase (EC 5.4.4.-), encoded by fpei:C4N17_09350.
- 2-(7'-Methylthio)heptylmalate ⇌ 3-(7'-Methylthio)heptylmalate in the cytosol. 2-(3'-methylthio)heptylmalate hydroxymutase (EC 5.4.4.-), encoded by fpei:C4N17_09350.
- 2-(4'-Methylthio)butylmalate ⇌ 3-(4'-Methylthio)butylmalate in the cytosol. 2-(3'-methylthio)butylmalate hydroxymutase (EC 5.4.4.-), encoded by fpei:C4N17_09350.
- 2-(5'-Methylthio)pentylmalate ⇌ 3-(5'-Methylthio)pentylmalate in the cytosol. 2-(3'-methylthio)pentylmalate hydroxymutase (EC 5.4.4.-), encoded by fpei:C4N17_09350.
- 2-(6'-Methylthio)hexylmalate ⇌ 3-(6'-Methylthio)hexylmalate in the cytosol. 2-(3'-methylthio)hexylmalate hydroxymutase (EC 5.4.4.-), encoded by fpei:C4N17_09350.
- 2-(3'-Methylthio)propylmalate ⇌ 3-(3'-Methylthio)propylmalate in the cytosol. 2-(3'-methylthio)propylmalate hydroxymutase (EC 5.4.4.-), encoded by fpei:C4N17_09350.